Propanoate metabolism in Desulfohalobium retbaense DSM 5692
Subsystem of KBase model GCF_000024325.1, a genome-scale metabolic model of Desulfohalobium retbaense DSM 5692. It holds 5 reactions and 4 genes.
The model file names no subsystems; reactions are grouped by the subsystem or pathway that their identifiers have in BiGG, VMH, KEGG or MetaCyc, so a group may be only a fragment of its pathway.

1. ATP:propanoate adenylyltransferase (rxn00986_c0), EC 6.2.1.1, 6.2.1.17
   PPi + Propionyladenylate -> ATP + Propionate  (cytosol)
   Genes: DRET_RS10670 and DRET_RS12435

2. Propanoate:CoA ligase (ADP-forming) (rxn00669_c0), EC 6.2.1.13
   ATP + CoA + Propionate <-> ADP + Phosphate + Propionyl-CoA  (cytosol)
   Genes: DRET_RS10670 and DRET_RS12435

3. propanoyl-CoA:phosphate propanoyltransferase (rxn00670_c0), EC 2.3.1.-, 2.3.1.222, 2.3.1.8
   Phosphate + Propionyl-CoA <-> CoA + Propionyl phosphate  (cytosol)
   Genes: DRET_RS05185

4. ATP:propanoate phosphotransferase (rxn00985_c0), EC 2.7.2.1, 2.7.2.15
   ATP + Propionate <-> ADP + Propionyl phosphate  (cytosol)
   Genes: DRET_RS05180

5. Propionyladenylate:CoA propionyltransferase (rxn00675_c0), EC 6.2.1.1, 6.2.1.17
   CoA + Propionyladenylate -> AMP + H+ + Propionyl-CoA  (cytosol)
   Genes: DRET_RS10670 and DRET_RS12435

Genes: DRET_RS05185, DRET_RS10670, DRET_RS12435, DRET_RS05180